One subsystem of Burkholderia_sp._BT03_proteins_newids (pranjan77/syncom_tests), a genome-scale metabolic model of Burkholderia sp. BT03: 51 reactions and 37 genes.
The model file names no subsystems; reactions are grouped by the subsystem or pathway that their identifiers have in BiGG, VMH, KEGG or MetaCyc, so a group may be only a fragment of its pathway.

1. (S)-Propane-1,2-diol facilitated transport (periplasm)
   (S)-Propane-1,2-diol [periplasm] <=> (S)-Propane-1,2-diol [cytosol]
   MetaNetX MNXR94684

2. 1,3-propanediol transporter (facilitated diffusion, periplasm)
   1,3-Propanediol [periplasm] <=> 1,3-Propanediol [cytosol]
   MetaNetX MNXR94692

3. 2-oxobutanoate transport out via proton symport (periplasm)
   2-Oxobutanoate [periplasm] + H+ [periplasm] => 2-Oxobutanoate [cytosol] + H+ [cytosol]
   MetaNetX MNXR94813

4. H+/Isovalerate symport (periplasm)
   3-Methylbutanoic acid [periplasm] + H+ [periplasm] => 3-Methylbutanoic acid [cytosol] + H+ [cytosol]
   Genes: Burkholderia_sp__BT03_B5Z53_RS25810 or Burkholderia_sp__BT03_B5Z53_RS50135
   MetaNetX MNXR94916

5. Acetaldehyde reversible transport (periplasm)
   Acetaldehyde [periplasm] <=> Acetaldehyde [cytosol]
   Genes: none (spontaneous)
   MetaNetX MNXR95212

6. Cisaconitate transport periplasm
   Cis-Aconitate [periplasm] => Cis-Aconitate [cytosol]
   Genes: Burkholderia_sp__BT03_B5Z53_RS44845
   MetaNetX MNXR95381

7. O-Acetyl-L-serine export via facilitated transport
   O-Acetyl-L-serine [cytosol] => O-Acetyl-L-serine [periplasm]
   Genes: Burkholderia_sp__BT03_B5Z53_RS15140 or Burkholderia_sp__BT03_B5Z53_RS17315 or Burkholderia_sp__BT03_B5Z53_RS35450 or Burkholderia_sp__BT03_B5Z53_RS40805
   Rhea 29659, 29660; MetaNetX MNXR95416

8. Aminoimidazole riboside facilitated transport periplasm
   Aminoimidazole-riboside [periplasm] <=> Aminoimidazole-riboside [cytosol]
   MetaNetX MNXR95648

9. 2-oxoglutarate reversible transport via symport (periplasm)
   2-Oxoglutarate [periplasm] + H+ [periplasm] => 2-Oxoglutarate [cytosol] + H+ [cytosol]
   Genes: Burkholderia_sp__BT03_B5Z53_RS11565 or Burkholderia_sp__BT03_B5Z53_RS22105
   Rhea 29011, 29012; MetaNetX MNXR95661

10. D-alanyl-D-alanine (DalaDala) transport via ABC system (periplasm)
   D-Alanyl-D-alanine [periplasm] + ATP [cytosol] + H2O [cytosol] => ADP [cytosol] + D-Alanyl-D-alanine [cytosol] + H+ [cytosol] + Phosphate [cytosol]
   Genes: (Burkholderia_sp__BT03_B5Z53_RS01500 and Burkholderia_sp__BT03_B5Z53_RS16650 and Burkholderia_sp__BT03_B5Z53_RS16655 and Burkholderia_sp__BT03_B5Z53_RS16665) or (Burkholderia_sp__BT03_B5Z53_RS16650 and Burkholderia_sp__BT03_B5Z53_RS16655 and Burkholderia_sp__BT03_B5Z53_RS16660 and Burkholderia_sp__BT03_B5Z53_RS16665) or (Burkholderia_sp__BT03_B5Z53_RS31675 and Burkholderia_sp__BT03_B5Z53_RS33785 and Burkholderia_sp__BT03_B5Z53_RS42765 and Burkholderia_sp__BT03_B5Z53_RS42770) or (Burkholderia_sp__BT03_B5Z53_RS33785 and Burkholderia_sp__BT03_B5Z53_RS42755 and Burkholderia_sp__BT03_B5Z53_RS42765 and Burkholderia_sp__BT03_B5Z53_RS42770) or (Burkholderia_sp__BT03_B5Z53_RS01500 and Burkholderia_sp__BT03_B5Z53_RS16650 and Burkholderia_sp__BT03_B5Z53_RS16655 and Burkholderia_sp__BT03_B5Z53_RS16660 and Burkholderia_sp__BT03_B5Z53_RS16665) or (Burkholderia_sp__BT03_B5Z53_RS11695 and Burkholderia_sp__BT03_B5Z53_RS16650 and Burkholderia_sp__BT03_B5Z53_RS33785 and Burkholderia_sp__BT03_B5Z53_RS42755 and Burkholderia_sp__BT03_B5Z53_RS42765) or (Burkholderia_sp__BT03_B5Z53_RS11695 and Burkholderia_sp__BT03_B5Z53_RS33785 and Burkholderia_sp__BT03_B5Z53_RS42755 and Burkholderia_sp__BT03_B5Z53_RS42765 and Burkholderia_sp__BT03_B5Z53_RS42770) or (Burkholderia_sp__BT03_B5Z53_RS31660 and Burkholderia_sp__BT03_B5Z53_RS31665 and Burkholderia_sp__BT03_B5Z53_RS31670 and Burkholderia_sp__BT03_B5Z53_RS31675 and Burkholderia_sp__BT03_B5Z53_RS31680) or (Burkholderia_sp__BT03_B5Z53_RS31660 and Burkholderia_sp__BT03_B5Z53_RS31665 and Burkholderia_sp__BT03_B5Z53_RS31670 and Burkholderia_sp__BT03_B5Z53_RS31675 and Burkholderia_sp__BT03_B5Z53_RS33785) or (Burkholderia_sp__BT03_B5Z53_RS31660 and Burkholderia_sp__BT03_B5Z53_RS31665 and Burkholderia_sp__BT03_B5Z53_RS31670 and Burkholderia_sp__BT03_B5Z53_RS31675 and Burkholderia_sp__BT03_B5Z53_RS44005) or (Burkholderia_sp__BT03_B5Z53_RS31675 and Burkholderia_sp__BT03_B5Z53_RS33785 and Burkholderia_sp__BT03_B5Z53_RS35740 and Burkholderia_sp__BT03_B5Z53_RS42765 and Burkholderia_sp__BT03_B5Z53_RS42770) or (Burkholderia_sp__BT03_B5Z53_RS33785 and Burkholderia_sp__BT03_B5Z53_RS35740 and Burkholderia_sp__BT03_B5Z53_RS42755 and Burkholderia_sp__BT03_B5Z53_RS42765 and Burkholderia_sp__BT03_B5Z53_RS42770)
   MetaNetX MNXR95677

11. L-alanine export via facilited diffusion
   L-Alanine [cytosol] => L-Alanine [periplasm]

12. Arginine/ornithine antiporter (periplasm)
   L-Arginine [periplasm] + Ornithine [cytosol] <=> L-Arginine [cytosol] + Ornithine [periplasm]
   Rhea 34991, 34992; MetaNetX MNXR95946

13. L-aspartate uptake via facillitated diffusion
   L-Aspartate [periplasm] <=> L-Aspartate [cytosol]

14. Succinate:aspartate antiporter (periplasm)
   L-Aspartate [periplasm] + Succinate [cytosol] <=> L-Aspartate [cytosol] + Succinate [periplasm]
   Rhea 29343, 29344; MetaNetX MNXR104611

15. Succinate transport via diffusion in (periplasm)
   Succinate [periplasm] <=> Succinate [cytosol]

16. Succinate:fumarate antiporter (periplasm)
   Fumarate [periplasm] + Succinate [cytosol] <=> Fumarate [cytosol] + Succinate [periplasm]
   Rhea 29323, 29324; MetaNetX MNXR104633

17. Succinate:malate antiporter (periplasm)
   L-Malate [periplasm] + Succinate [cytosol] <=> L-Malate [cytosol] + Succinate [periplasm]
   Rhea 29327, 29328; MetaNetX MNXR97456

18. Succinate:D-tartrate antiporter (periplasm)
   Succinate [cytosol] + D-tartrate [periplasm] <=> Succinate [periplasm] + D-tartrate [cytosol]
   Rhea 34763, 34764; MetaNetX MNXR104642

19. Chorismate reversible transport via proton symport  periplasm
   Chorismate [periplasm] + H+ [periplasm] => Chorismate [cytosol] + H+ [cytosol]

20. CO2 transporter via diffusion (periplasm)
   CO2 [periplasm] <=> CO2 [cytosol]
   Genes: none (spontaneous)
   MetaNetX MNXR96810

21. Co transport via diffusion (periplasm to cytosol)
   Carbon monoxide [periplasm] <=> Carbon monoxide [cytosol]
   Genes: none (spontaneous)
   MetaNetX MNXR96863

22. M-diaminopimelic acid ABC transport (periplasm)
   Meso-2,6-Diaminoheptanedioate [periplasm] + ATP [cytosol] + H2O [cytosol] => Meso-2,6-Diaminoheptanedioate [cytosol] + ADP [cytosol] + H+ [cytosol] + Phosphate [cytosol]
   Genes: Burkholderia_sp__BT03_B5Z53_RS46300
   MetaNetX MNXR97146

23. Dihydroxyacetone transport via facilitated diffusion (periplasm)
   Dihydroxyacetone [periplasm] <=> Dihydroxyacetone [cytosol]
   MetaNetX MNXR97367

24. D phenylalanine reversible transport via proton symport  periplasm
   H+ [periplasm] + D-phenylalanine [periplasm] => H+ [cytosol] + D-phenylalanine [cytosol]

25. D-xylonate reversible tranposrt (periplasm)
   D-Xylonate [periplasm] <=> D-Xylonate [cytosol]

26. Ethanol reversible transport via diffusion (periplasm)
   Ethanol [periplasm] <=> Ethanol [cytosol]
   Genes: none (spontaneous)
   Rhea 35267, 35268; MetaNetX MNXR97980

27. Formaldehyde transport via diffusion (periplasm)
   Formaldehyde [periplasm] <=> Formaldehyde [cytosol]
   Genes: none (spontaneous)
   MetaNetX MNXR99238

28. FMN transporter, periplasm
   FMN C17H19N4O9P [cytosol] => FMN C17H19N4O9P [periplasm]
   Genes: Burkholderia_sp__BT03_B5Z53_RS37100

29. Formate transport via diffusion (cytoplasm to periplasm)
   Formate [cytosol] => Formate [periplasm]
   Rhea 29679, 29680; MetaNetX MNXR99620

30. Oxalate:Formate antiporter (periplasm)
   Formate [cytosol] + Oxalate [periplasm] <=> Formate [periplasm] + Oxalate [cytosol]
   Genes: Burkholderia_sp__BT03_B5Z53_RS10320
   MetaNetX MNXR102242

31. Glyceraldehyde facilitated diffusion (periplasm)
   D-Glyceraldehyde [periplasm] <=> D-Glyceraldehyde [cytosol]
   MetaNetX MNXR100311

32. Glycerol transport via channel (periplasm)
   Glycerol [cytosol] <=> Glycerol [periplasm]
   Genes: none (spontaneous)
   Rhea 29675, 29676; MetaNetX MNXR100343

33. Glycine transport via facillitated diffusion
   Glycine [cytosol] <=> Glycine [periplasm]

34. Guanine transport via diffusion (periplasm)
   Guanine [periplasm] <=> Guanine [cytosol]
   Genes: Burkholderia_sp__BT03_B5Z53_RS25580
   MetaNetX MNXR100465

35. H2O transport via diffusion (periplasm)
   H2O [periplasm] <=> H2O [cytosol]
   Genes: Burkholderia_sp__BT03_B5Z53_RS32030 (can also be spontaneous)
   Rhea 29667, 29668; MetaNetX MNXR98641

36. Hydrogen transport diffusion (periplasm)
   Hydrogen [periplasm] <=> Hydrogen [cytosol]
   Genes: none (spontaneous)
   MetaNetX MNXR100495

37. Hypoxanthine transport (periplasm)
   Hypoxanthine [periplasm] <=> Hypoxanthine [cytosol]
   Genes: Burkholderia_sp__BT03_B5Z53_RS25580
   MetaNetX MNXR100749

38. Indole transport via proton symport, irreversible (periplasm)
   H+ [periplasm] + Indole [periplasm] => H+ [cytosol] + Indole [cytosol]
   Genes: Burkholderia_sp__BT03_B5Z53_RS43985 or Burkholderia_sp__BT03_B5Z53_RS46265 or (Burkholderia_sp__BT03_B5Z53_RS35235 and Burkholderia_sp__BT03_B5Z53_RS46265) or (Burkholderia_sp__BT03_B5Z53_RS43985 and Burkholderia_sp__BT03_B5Z53_RS46270)
   Rhea 29227, 29228; MetaNetX MNXR100835

39. Cytosine transport in via proton symport  periplasm
   5-Methylcytosine [periplasm] + H+ [periplasm] => 5-Methylcytosine [cytosol] + H+ [cytosol]

40. Methanol reversible transport via diffusion (periplasm)
   Methanol [periplasm] <=> Methanol [cytosol]
   Genes: none (spontaneous)
   Rhea 34871, 34872; MetaNetX MNXR101464

41. Phenylacetic acid transport via sodium symport MSF
   Sodium [periplasm] + Phenylacetic acid [periplasm] <=> Sodium [cytosol] + Phenylacetic acid [cytosol]
   Genes: Burkholderia_sp__BT03_B5Z53_RS12995
   MetaNetX MNXR102322

42. Phenylpyruvate transport in via proton symport
   H+ [periplasm] + Phenylpyruvate [periplasm] => H+ [cytosol] + Phenylpyruvate [cytosol]

43. Phosphate transport in via three Na+ symporter (periplasm)
   3 Sodium [periplasm] + Phosphate [periplasm] => 3 Sodium [cytosol] + Phosphate [cytosol]
   Genes: Burkholderia_sp__BT03_B5Z53_RS33965
   MetaNetX MNXR102874

44. Propanol transport in via proton symport (periplasm)
   H+ [periplasm] + 1-Propanol [periplasm] => H+ [cytosol] + 1-Propanol [cytosol]
   MetaNetX MNXR103124

45. Pyridoxine import
   Pyridoxine [periplasm] => Pyridoxine [cytosol]
   Rhea 28470, 28471; MetaNetX MNXR103364

46. R 3 Hydroxy acid transport diffusion C40   periplasm
   (R)-3-Hydroxybutanoate [periplasm] <=> (R)-3-Hydroxybutanoate [cytosol]

47. L-serine export via facilitated transport
   L-Serine [cytosol] => L-Serine [periplasm]
   Genes: Burkholderia_sp__BT03_B5Z53_RS15140

48. Tartrate facilitated transport periplasm
   L-tartrate [periplasm] <=> L-tartrate [cytosol]
   MetaNetX MNXR104724

49. L-tryptophan transport out (periplasm)
   L-Tryptophan [cytosol] => L-Tryptophan [periplasm]

50. Urea transport via facilitate diffusion (periplasm)
   Urea [periplasm] <=> Urea [cytosol]
   Rhea 32799, 32800; MetaNetX MNXR105156

51. Xanthine reversible transport (periplasm)
   Xanthine [periplasm] <=> Xanthine [cytosol]
   MetaNetX MNXR105226

Subsystem: Transport, Inner Membrane